One subsystem of AGORA2 Salmonella enterica subsp enterica serovar Typhimurium str STm1, a genome-scale metabolic model of Salmonella enterica subsp enterica serovar Typhimurium str STm1, version 2.01: 9 reactions and 16 genes.

reaction | equation | compartment | EC | gene rule | PMID
2-Dehydro-3-deoxy-L-arabinonate hydro-lyase | 2-Dehydro-3-deoxy-L-pentonate -> 2,5-Dioxopentanoate + H2O | cytosol | 4.2.1.43 | B571_RS47575 or WP_000048160.1 | -
L-ascorbate 6-phosphate lactonase | L-ascorbate-6-phosphate + H2O -> 3-keto-L-gulonate-6-phosphate + H+ | cytosol | 3.1.1.- | B571_RS49135 | -
galactarate dehydratase | D-Galactarate -> 5-Dehydro-4-deoxy-D-glucarate + H2O | cytosol | 4.2.1.42 | (WP_000739136.1 or B571_RS36945) or (B571_RS47635 or WP_000822145.1 or B571_RS44650 or WP_000697840.1) | -
5-Dehydro-4-deoxy-D-glucarate hydro-lyase (decarboxylating), irreversible | 5-Dehydro-4-deoxy-D-glucarate + H+ -> 2,5-Dioxopentanoate + CO2 + H2O | cytosol | - | WP_000565905.1 | -
5-dehydro-4-deoxyglucarate aldolase | 5-Dehydro-4-deoxy-D-glucarate -> 2-Hydroxy-3-oxopropanoate + Pyruvate | cytosol | 4.1.2.20 | B571_RS36950 | -
2-dehydro-3-deoxyglucarate aldolase (EC 4.1.2.20) | 2-Hydroxy-3-oxopropanoate + Pyruvate <-> 2-Dehydro-3-deoxy-D-glucarate | cytosol | 4.1.2.20 | B571_RS36950 | -
glucarate dehydratase | D-glucarate(2-) -> 5-Dehydro-4-deoxy-D-glucarate + H2O | cytosol | 4.2.1.40 | (B571_RS39750 or WP_015690791.1 or WP_000107113.1) or WP_000282953.1 | -
D-glucarate hydro-lyase | D-glucarate(2-) -> 2-Dehydro-3-deoxy-D-glucarate + H2O | cytosol | 4.2.1.40 | (WP_015690791.1 or B571_RS39750 or WP_000107113.1) or WP_000282953.1 | -
L-Gulono-1,4-lactone lactonohydrolase | L-gulono-1,4-lactone + H2O <-> L-gulonate + H+ | cytosol | - | WP_000560527.1 | -

Genes: B571_RS47575, WP_000048160.1, B571_RS36950, B571_RS49135, WP_000565905.1, WP_000739136.1, B571_RS36945, B571_RS47635, WP_000822145.1, B571_RS44650, WP_000697840.1, B571_RS39750, WP_015690791.1, WP_000107113.1, WP_000282953.1, WP_000560527.1

Subsystem: Ascorbate and aldarate metabolism